# Nucleotide metabolism - Anaerocellum danielii
KEGG pathway cdan01232
Organism: Anaerocellum danielii (Prokaryotes > Bacteria > other Bacillota > Anaerocellum)
Genes are placed on KEGG's reference pathway by orthology. The organism may not use every step.
Class: Pathway map

[Guanine ribonucleotide biosynthesis, IMP => GDP,GTP (module M00050, partly present)]
Step 1: IMP => Xanthosine 5'-phosphate. IMP + NAD+ + H2O <=> Xanthosine 5'-phosphate + NADH + H+ (R01130, EC 1.1.1.205). Catalysed by IMP dehydrogenase: guaB (SOJ16_001607).
Step 2: Xanthosine 5'-phosphate => GMP. ATP + Xanthosine 5'-phosphate + Ammonia <=> AMP + Diphosphate + GMP (R01230, EC 6.3.5.2). Catalysed by GMP synthase (glutamine-hydrolysing): guaA (SOJ16_001389). Alternatively: ATP + Xanthosine 5'-phosphate + L-Glutamine + H2O <=> AMP + Diphosphate + GMP + L-Glutamate (R01231, EC 6.3.5.2). Catalysed by GMP synthase (glutamine-hydrolysing): guaA.
Step 3: GMP <=> GDP. ATP + GMP <=> ADP + GDP (R00332, EC 2.7.4.8). Catalysed by guanylate kinase: gmk (SOJ16_000987).
Step 4: GDP <=> GTP. Reaction R00330. No gene is listed for this step.

[Adenine ribonucleotide biosynthesis, IMP => ADP,ATP (module M00049, partly present)]
Step 1: IMP => N6-(1,2-Dicarboxyethyl)-AMP. GTP + IMP + L-Aspartate <=> GDP + Orthophosphate + N6-(1,2-Dicarboxyethyl)-AMP (R01135, EC 6.3.4.4). Catalysed by adenylosuccinate synthase: SOJ16_000045.
Step 2: N6-(1,2-Dicarboxyethyl)-AMP => AMP. N6-(1,2-Dicarboxyethyl)-AMP <=> Fumarate + AMP (R01083, EC 4.3.2.2). Catalysed by adenylosuccinate lyase: purB (SOJ16_001077).
Step 3: AMP <=> ADP. ATP + AMP <=> 2 ADP (R00127, EC 2.7.4.3). Catalysed by adenylate kinase: SOJ16_001722.
Step 4: ADP <=> ATP. Reaction R00331. No gene is listed for this step.

[Pyrimidine ribonucleotide biosynthesis, UMP => UDP/UTP,CDP/CTP (module M00052, partly present)]
Step 1: UMP <=> UDP. ATP + UMP <=> ADP + UDP (R00158, EC 2.7.4.22). Catalysed by uridylate kinase: pyrH (SOJ16_001814).
Step 2: UDP <=> UTP. Reaction R00156. No gene is listed for this step.
Step 3: UTP => CTP. ATP + UTP + Ammonia <=> ADP + Orthophosphate + CTP (R00571, EC 6.3.4.2). Catalysed by CTP synthase: SOJ16_000067. Alternatively: ATP + UTP + L-Glutamine + H2O <=> ADP + Orthophosphate + CTP + L-Glutamate (R00573, EC 6.3.4.2). Catalysed by CTP synthase: SOJ16_000067.
Step 4: CTP <=> CDP. Reaction R00570. No gene is listed for this step.

[Pyrimidine deoxyribonucleotide biosynthesis, UDP => dTTP (module M00938, partly present)]
Step 1: UDP <=> dUDP. Reaction R02018. No gene is listed for this step.
Step 2: dUDP <=> dUTP. Reaction R02331. No gene is listed for this step.
Step 3: dUTP => dUMP. dUTP + H2O <=> dUMP + Diphosphate (R02100, EC 3.6.1.23). Catalysed by dUTP diphosphatase: dut (SOJ16_001375).
Step 4: dUMP => dTMP. 5,10-Methylenetetrahydrofolate + dUMP + NADPH + H+ <=> Tetrahydrofolate + dTMP + NADP+ (R06613, EC 2.1.1.148). Catalysed by thymidylate synthase (FAD): thyX (SOJ16_002144).
Step 5: dTMP => dTDP. ATP + dTMP <=> ADP + dTDP (R02094, EC 2.7.4.9). Catalysed by dTMP kinase: tmk (SOJ16_000464).
Step 6: dTDP <=> dTTP. Reaction R02093. No gene is listed for this step.

[Further reactions]
* Adenosine => Inosine. Adenosine + H2O <=> Inosine + Ammonia (R01560, EC 3.5.4.4). Catalysed by purine-nucleoside/S-methyl-5'-thioadenosine phosphorylase / adenosine deaminase: pgeF (SOJ16_001449).
* Inosine <=> Hypoxanthine. Inosine + Orthophosphate <=> Hypoxanthine + alpha-D-Ribose 1-phosphate (R01863, EC 2.4.2.1). Catalysed by purine-nucleoside phosphorylase: SOJ16_001772; purine-nucleoside/S-methyl-5'-thioadenosine phosphorylase / adenosine deaminase: pgeF.
* Guanosine <=> Guanine. Guanosine + Orthophosphate <=> Guanine + alpha-D-Ribose 1-phosphate (R02147, EC 2.4.2.1). Catalysed by purine-nucleoside phosphorylase: SOJ16_001772; purine-nucleoside/S-methyl-5'-thioadenosine phosphorylase / adenosine deaminase: pgeF.
* Adenine <=> AMP. AMP + Diphosphate <=> Adenine + 5-Phospho-alpha-D-ribose 1-diphosphate (R00190, EC 2.4.2.7). Catalysed by adenine phosphoribosyltransferase: SOJ16_001950.
* Hypoxanthine => IMP. IMP + Diphosphate <=> Hypoxanthine + 5-Phospho-alpha-D-ribose 1-diphosphate (R01132, EC 2.4.2.8). Catalysed by hypoxanthine phosphoribosyltransferase: hpt (SOJ16_000623).
* dGTP => Deoxyguanosine. dGTP + H2O <=> Deoxyguanosine + Triphosphate (R01856, EC 3.1.5.1). Catalysed by dGTPase: SOJ16_000701.
* Deoxyguanosine <=> Guanine. Deoxyguanosine + Orthophosphate <=> Guanine + 2-Deoxy-D-ribose 1-phosphate (R01969, EC 2.4.2.1). Catalysed by purine-nucleoside phosphorylase: SOJ16_001772.
* Guanine => GMP. GMP + Diphosphate <=> Guanine + 5-Phospho-alpha-D-ribose 1-diphosphate (R01229, EC 2.4.2.8). Catalysed by hypoxanthine phosphoribosyltransferase: hpt.
* dGMP <=> dGDP. ATP + dGMP <=> ADP + dGDP (R02090, EC 2.7.4.8). Catalysed by guanylate kinase: gmk.
* Uracil => UMP. UMP + Diphosphate <=> Uracil + 5-Phospho-alpha-D-ribose 1-diphosphate (R00966, EC 2.4.2.9). Catalysed by uracil phosphoribosyltransferase: upp (SOJ16_000615); pyrimidine operon attenuation protein / uracil phosphoribosyltransferase: pyrR (SOJ16_001325).
* Uridine => UMP. ATP + Uridine <=> ADP + UMP (R00964, EC 2.7.1.48). Catalysed by uridine kinase: SOJ16_000498.
* Uridine => UMP. GTP + Uridine <=> GDP + UMP (R00968, EC 2.7.1.48). Catalysed by uridine kinase: SOJ16_000498.
* Uridine <=> Uracil. Uridine + Orthophosphate <=> Uracil + alpha-D-Ribose 1-phosphate (R01876, EC 2.4.2.2). Catalysed by pyrimidine-nucleoside phosphorylase: SOJ16_001775.
* Cytidine => CMP. ATP + Cytidine <=> ADP + CMP (R00513, EC 2.7.1.48). Catalysed by uridine kinase: SOJ16_000498.
* CMP <=> CDP. ATP + CMP <=> ADP + CDP (R00512, EC 2.7.4.25). Catalysed by CMP/dCMP kinase: cmk (SOJ16_001282).
* Cytidine => CMP. GTP + Cytidine <=> GDP + CMP (R00517, EC 2.7.1.48). Catalysed by uridine kinase: SOJ16_000498.
* Cytidine => Uridine. Cytidine + H2O <=> Uridine + Ammonia (R01878, EC 3.5.4.5). Catalysed by cytidine deaminase: SOJ16_001777.
* Cytidine <=> Cytosine. Cytidine + Orthophosphate <=> Cytosine + alpha-D-Ribose 1-phosphate (R02296, EC 2.4.2.2). Catalysed by pyrimidine-nucleoside phosphorylase: SOJ16_001775.
* dCMP => dUMP. dCMP + H2O <=> dUMP + Ammonia (R01663, EC 3.5.4.12). Catalysed by dCMP deaminase: SOJ16_000616.
* dUMP => dUDP. ATP + dUMP <=> ADP + dUDP (R02098, EC 2.7.4.9). Catalysed by dTMP kinase: tmk.
* dCMP <=> dCDP. ATP + dCMP <=> ADP + dCDP (R01665, EC 2.7.4.25). Catalysed by CMP/dCMP kinase: cmk.
* Deoxycytidine => Deoxyuridine. Deoxycytidine + H2O <=> Deoxyuridine + Ammonia (R02485, EC 3.5.4.5). Catalysed by cytidine deaminase: SOJ16_001777.
* Thymidine <=> Thymine. Thymidine + Orthophosphate <=> Thymine + 2-Deoxy-D-ribose 1-phosphate (R01570, EC 2.4.2.2). Catalysed by pyrimidine-nucleoside phosphorylase: SOJ16_001775.
* dTTP => dTMP. dTTP + H2O <=> dTMP + Diphosphate (R11323, EC 3.6.1.9, 3.6.1.-). Catalysed by nucleoside triphosphate diphosphatase: mazG (SOJ16_000629); nucleoside triphosphate pyrophosphatase: SOJ16_001257.
* Adenosine <=> Adenine. Adenosine + Orthophosphate <=> Adenine + alpha-D-Ribose 1-phosphate (R01561, EC 2.4.2.1). Catalysed by purine-nucleoside phosphorylase: SOJ16_001772; purine-nucleoside/S-methyl-5'-thioadenosine phosphorylase / adenosine deaminase: pgeF.
* Xanthine => Xanthosine 5'-phosphate. Xanthosine 5'-phosphate + Diphosphate <=> Xanthine + 5-Phospho-alpha-D-ribose 1-diphosphate (R02142, EC 2.4.2.8). Catalysed by hypoxanthine phosphoribosyltransferase: hpt.
* Xanthosine <=> Xanthine. Xanthosine + Orthophosphate <=> Xanthine + alpha-D-Ribose 1-phosphate (R02297, EC 2.4.2.1). Catalysed by purine-nucleoside phosphorylase: SOJ16_001772.
* ATP => AMP. ATP + H2O <=> AMP + Diphosphate (R00087, EC 3.6.1.9). Catalysed by nucleoside triphosphate diphosphatase: mazG.
* ATP => dATP. ATP + Formate <=> dATP + CO2 + H2O (R11634, EC 1.1.98.6). Catalysed by ribonucleoside-triphosphate reductase (formate): SOJ16_000516.
* GTP => GMP. GTP + H2O <=> GMP + Diphosphate (R00426, EC 3.6.1.9). Catalysed by nucleoside triphosphate diphosphatase: mazG.
* GTP => dGTP. GTP + Formate <=> dGTP + CO2 + H2O (R11633, EC 1.1.98.6). Catalysed by ribonucleoside-triphosphate reductase (formate): SOJ16_000516.
* UTP => UMP. UTP + H2O <=> UMP + Diphosphate (R00662, EC 3.6.1.9, 3.6.1.-). Catalysed by nucleoside triphosphate diphosphatase: mazG; nucleoside triphosphate pyrophosphatase: SOJ16_001257.
* UTP => dUTP. UTP + Formate <=> dUTP + CO2 + H2O (R11635, EC 1.1.98.6). Catalysed by ribonucleoside-triphosphate reductase (formate): SOJ16_000516.
* CTP => CMP. CTP + H2O <=> CMP + Diphosphate (R00515, EC 3.6.1.9, 3.6.1.-). Catalysed by nucleoside triphosphate diphosphatase: mazG; nucleoside triphosphate pyrophosphatase: SOJ16_001257.
* CTP => dCTP. CTP + Formate <=> dCTP + CO2 + H2O (R11636, EC 1.1.98.6). Catalysed by ribonucleoside-triphosphate reductase (formate): SOJ16_000516.
* XTP => Xanthosine 5'-phosphate. XTP + H2O <=> Xanthosine 5'-phosphate + Diphosphate (R02720, EC 3.6.1.66). Catalysed by XTP/dITP diphosphohydrolase: SOJ16_000832.
* dITP => 2'-Deoxyinosine 5'-phosphate. dITP + H2O <=> 2'-Deoxyinosine 5'-phosphate + Diphosphate (R03531, EC 3.6.1.66). Catalysed by XTP/dITP diphosphohydrolase: SOJ16_000832.
* Deoxyinosine <=> Hypoxanthine. Deoxyinosine + Orthophosphate <=> Hypoxanthine + 2-Deoxy-D-ribose 1-phosphate (R02748, EC 2.4.2.1). Catalysed by purine-nucleoside phosphorylase: SOJ16_001772.
* dAMP <=> dADP. ATP + dAMP <=> ADP + dADP (R01547, EC 2.7.4.3). Catalysed by adenylate kinase: SOJ16_001722.
* Deoxyadenosine <=> Adenine. Deoxyadenosine + Orthophosphate <=> Adenine + 2-Deoxy-D-ribose 1-phosphate (R02557, EC 2.4.2.1). Catalysed by purine-nucleoside phosphorylase: SOJ16_001772.
